filtered-Reactions.tbl (DriesClose/Validation-PaRMMoSaHN): formaldehyde assimilation I (serine pathway)
Organism: an organism or community that the file does not name
9 reactions and 9 genes.

reaction | equation | compartment | EC | gene rule | PMID
rxn01011_c0: D-Glycerate:NAD+ 2-oxidoreductase | NAD + Glycerate <=> H+ + NADH + Hydroxypyruvate | cytosol | 1.1.1.29 | OCPOBL_13280 or OCPOBL_20335 or OCPOBL_23775 | -
rxn01013_c0: D-Glycerate:NADP+ 2-oxidoreductase | NADP + Glycerate <=> H+ + NADPH + Hydroxypyruvate | cytosol | 1.1.1.81 | OCPOBL_13280 or OCPOBL_20335 | -
rxn01104_c0: 2,3-bisphospho-D-glycerate 2-phosphohydrolase | H2O + DPG => 2 H+ + Phosphate + 3-Phosphoglycerate | cytosol | 5.4.2.11, 3.1.3.13 | OCPOBL_15555 | -
rxn01106_c0: 2-Phospho-D-glycerate 2,3-phosphomutase | 2-Phospho-D-glycerate <=> 3-Phosphoglycerate | cytosol | 5.4.2.12 | OCPOBL_03795 or OCPOBL_15555 | -
rxn02936_c0: 3-Phospho-D-erythronate hydro-lyase | 3-Phospho-D-erythronate <=> H2O + Phosphoenol-4-deoxy-3-tetrulosonate | cytosol | 4.2.1.11 | OCPOBL_03835 | -
rxn08647_c0: ATP:(R)-glycerate 2-phosphotransferase | ATP + Glycerate => H+ + ADP + 2-Phospho-D-glycerate | cytosol | 2.7.1.31 | OCPOBL_26865 | -
rxn00459_c0: 2-phospho-D-glycerate hydro-lyase (phosphoenolpyruvate-forming) | 2-Phospho-D-glycerate <=> H2O + Phosphoenolpyruvate | cytosol | 4.2.1.11 | OCPOBL_03835 | -
rxn00692_c0: 5,10-Methylenetetrahydrofolate:glycine hydroxymethyltransferase | H2O + Glycine + 5-10-Methylenetetrahydrofolate <=> L-Serine + Tetrahydrofolate | cytosol | 2.1.2.1 | OCPOBL_23760 or OCPOBL_26930 | -
rxn15964_c0: 5,10-methylenetetrahydromethanopterin:glycine hydroxymethyltransferase | L-Serine + H4MPT => H2O + Glycine + 5,10-Methylenetetrahydromethanopterin | cytosol | 2.1.2.1 | OCPOBL_23760 or OCPOBL_26930 | -

Genes: OCPOBL_03835, OCPOBL_23760, OCPOBL_26930, OCPOBL_13280, OCPOBL_20335, OCPOBL_23775, OCPOBL_15555, OCPOBL_03795, OCPOBL_26865